One subsystem of KBase model GCF_000283615.1, a genome-scale metabolic model of Tetragenococcus halophilus NBRC 12172: 7 reactions and 4 genes.
The model file names no subsystems; reactions are grouped by the subsystem or pathway that their identifiers have in BiGG, VMH, KEGG or MetaCyc, so a group may be only a fragment of its pathway.

- ATP + Toxopyrimidine ⇌ ADP + H+ + 4-Amino-5-phosphomethyl-2-methylpyrimidine in the cytosol. ATP:4-amino-5-hydroxymethyl-2-methylpyrimidine 5-phosphotransferase (EC 2.7.1.49), encoded by TEH_RS00280. KEGG R03471.
- ATP + H+ + 4-Amino-5-phosphomethyl-2-methylpyrimidine ⇌ ADP + 4-Amino-2-methyl-5-diphosphomethylpyrimidine in the cytosol. ATP:4-amino-2-methyl-5-phosphomethylpyrimidine phosphotransferase (EC 2.7.4.7), encoded by TEH_RS00280. KEGG R04509.
- 4-Methyl-5--2-phosphoethyl-thiazole + 4-Amino-2-methyl-5-diphosphomethylpyrimidine ⇌ PPi + Thiamine phosphate in the cytosol. 2-methyl-4-amino-5-hydroxymethylpyrimidine-diphosphate:4-methyl-5-(2-phosphoethyl)-thiazole 2-methyl-4-aminopyridine-5-methenyltransferase (EC 2.5.1.3), encoded by TEH_RS00275. KEGG R03223.
- ATP + H+ + Thiamine phosphate → ADP + TPP in the cytosol. ATP:thiamin-phosphate phosphotransferase (EC 2.7.4.16), no gene assigned. KEGG R00617.
- ATP + Thiamin ⇌ AMP + TPP + H+ in the cytosol. ATP:thiamine diphosphotransferase (EC 2.7.6.2), encoded by TEH_RS12415. KEGG R00619.
- ATP + 4-Methyl-5--2-hydroxyethyl-thiazole ⇌ ADP + H+ + 4-Methyl-5--2-phosphoethyl-thiazole in the cytosol. ATP:4-methyl-5-(2-hydroxyethyl)-thiazole 2-phosphotransferase (EC 2.7.1.50), encoded by TEH_RS00270. KEGG R04448.
- Pyruvate + H+ + Glyceraldehyde3-phosphate → CO2 + 1-deoxy-D-xylulose5-phosphate in the cytosol. 1-Deoxy-D-xylulose-5-phosphate pyruvate-lyase (carboxylating) (EC 2.2.1.7), no gene assigned. KEGG R05636.

Subsystem: Thiamine metabolism